One subsystem of 1419876.0 (lanl/friendlyNets), a genome-scale metabolic model of Blastomonas sp. CACIA14H2: 18 reactions and 2 genes.
The model file names no subsystems; reactions are grouped by the subsystem or pathway that their identifiers have in BiGG, VMH, KEGG or MetaCyc, so a group may be only a fragment of its pathway.

reaction | equation | compartment | EC | gene rule | PMID
(R)-3-Hydroxytetradecanoly-[acyl-carrier-protein]:UDP-N-acetyl-glucosamine 3-O-(3-hydroxytetradecanoyl)transferase | UDP-N-acetylglucosamine + H+ + HMA -> UDP-3-O-(beta-hydroxymyristoyl)-N-acetylglucosamine + ACP | cytosol | 2.3.1.129 | ESZ88835.1 or ESZ88677.1 | -
UDP-3-O-[(3R)-3-hydroxymyristoyl]-N-acetylglucosamine amidohydrolase | H2O + UDP-3-O-(beta-hydroxymyristoyl)-N-acetylglucosamine -> Acetate + UDP-3-O-(beta-hydroxymyristoyl)-D-glucosamine | cytosol | 3.5.1.108 | - | -
(3R)-3-hydroxymyristoyl-[acyl-carrier protein]:UDP-3-O-[(3R)-3-hydroxymyristoyl]-alpha-D-glucosamine N-acetyltransferase | UDP-3-O-(beta-hydroxymyristoyl)-D-glucosamine + HMA -> UDP-2,3-bis(3-hydroxytetradecanoyl)glucosamine + ACP | cytosol | 2.3.1.191 | - | -
UDP-2,3-bis(3-hydroxytetradecanoyl)glucosamine:2,3-bis-(3-hydroxytetradecanoyl)-alpha-D-glucosaminyl-1-phosphate 2,3-bis(3-hydroxytetradecanoyl)-glucosaminyltransferase | UDP-2,3-bis(3-hydroxytetradecanoyl)glucosamine + Lipid X -> UDP + Lipid A disaccharide | cytosol | 2.4.1.182 | - | -
ATP:2,3,2',3'-tetrakis(3-hydroxytetradecanoyl)-D-glucosaminyl-beta-D-1,6-glucosaminyl-alpha-phosphate 4-O'-phosphotransferase | Lipid A disaccharide + ATP -> Lipid IV(A) + ADP + H+ | cytosol | 2.7.1.130 | - | -
CMP-3-deoxy-D-manno-oct-2-ulosonate:lipid IVA 3-deoxy-D-manno-oct-2-ulosonate transferase | CMP-KDO + Lipid IV(A) -> CMP + H+ + KDO-lipid IV(A) | cytosol | 2.4.99.12 | - | -
CMP-3-deoxy-D-manno-oct-2-ulosonate:(KDO)-lipid IVA 3-deoxy-D-manno-oct-2-ulosonate transferase | KDO-lipid IV(A) + CMP-KDO -> CMP + H+ + kdo2-lipid iva | cytosol | 2.4.99.13 | - | -
Endotoxin Synthesis (lauroyl transferase) | kdo2-lipid iva + Dodecanoyl-ACP -> Lauroyl-KDO2-lipid IV(A) + ACP | cytosol | 2.3.1.-, 2.3.1.241 | - | -
Endotoxin Synthesis (myristoyl transferase) | Lauroyl-KDO2-lipid IV(A) + Myristoyl-ACP -> kdo2-lipid a + ACP | cytosol | 2.3.1.- | - | -
UDP-2,3-bis[(3R)-3-hydroxymyristoyl]-alpha-D-glucosamine 2,3-bis[(3R)-3-hydroxymyristoyl]-beta-D-glucosaminyl 1-phosphate phosphohydrolase | H2O + UDP-2,3-bis(3-hydroxytetradecanoyl)glucosamine -> 2 H+ + UMP + Lipid X | cytosol | 3.6.1.54 | - | -
phosphoenolpyruvate:D-arabinose-5-phosphate C-(1-carboxyvinyl)transferase (phosphate-hydrolysing, 2-carboxy-2-oxoethyl-forming) | H2O + Phosphoenolpyruvate + D-Arabinose5-phosphate -> 3-Deoxy-D-manno-octulosonate8-phosphate + Phosphate | cytosol | 2.5.1.55, 4.1.2.16 | - | -
3-Deoxy-D-manno-octulosonate-8-phosphate 8-phosphohydrolase | H2O + 3-Deoxy-D-manno-octulosonate8-phosphate -> KDO + Phosphate | cytosol | 3.1.3.45 | - | -
CTP:3-deoxy-D-manno-octulosonate cytidylyltransferase | CTP + KDO -> PPi + H+ + CMP-KDO | cytosol | 2.7.7.38 | - | -
D-glycero-beta-D-manno-heptose-7-phosphate aldose-ketose-isomerase | Sedoheptulose7-phosphate -> D-Glycero-D-manno-heptose7-phosphate | cytosol | 5.3.1.28 | - | -
ATP:D-glycero-beta-D-manno-heptose 7-phosphate 1-phosphotransferase | D-Glycero-D-manno-heptose7-phosphate + ATP -> D-Glycero-D-manno-heptose1-7-bisphosphate + ADP + H+ | cytosol | 2.7.1.167 | - | -
D-glycero-beta-D-manno-heptose 1,7-bisphosphate 7-phosphohydrolase | H2O + D-Glycero-D-manno-heptose1-7-bisphosphate -> D-Glycero-D-manno-heptose1-phosphate + Phosphate | cytosol | 3.1.3.82 | - | -
ATP:D-glycero-beta-D-manno-heptose 1-phosphate adenylyltransferase | ATP + D-Glycero-D-manno-heptose1-phosphate -> ADP-D-glycero-D-manno-heptose + PPi | cytosol | 2.7.7.70 | - | -
ADP-D-glycero-D-manno-heptose 6-epimerase | ADP-D-glycero-D-manno-heptose -> ADP-L-glycero-D-manno-heptose | cytosol | 5.1.3.20 | - | -

Genes: ESZ88835.1, ESZ88677.1

Subsystem: Lipopolysaccharide biosynthesis